Pathway: Biosynthesis of nucleotide sugars - Alteromonas macleodii Black Sea 11
KEGG pathway amk01250
Organism: Alteromonas macleodii Black Sea 11 (Prokaryotes > Bacteria > other Gammaproteobacteria > Alteromonas)
Genes are placed on KEGG's reference pathway by orthology. The organism may not use every step.
Class: Pathway map

[UDP-MurNAc biosynthesis, Fru-6P => UDP-MurNAc (module M00995, complete in this genome)]
1. D-Fructose 6-phosphate => D-Glucosamine 6-phosphate. L-Glutamine + D-Fructose 6-phosphate <=> L-Glutamate + D-Glucosamine 6-phosphate (R00768, EC 2.6.1.16). Catalysed by glutamine---fructose-6-phosphate transaminase (isomerizing): AMBLS11_13765, AMBLS11_17775.
2. D-Glucosamine 6-phosphate => alpha-D-Glucosamine 1-phosphate. alpha-D-Glucosamine 1-phosphate <=> D-Glucosamine 6-phosphate (R02060, EC 5.4.2.10). Catalysed by phosphoglucosamine mutase: AMBLS11_08545, AMBLS11_16260.
3. alpha-D-Glucosamine 1-phosphate => N-Acetyl-alpha-D-glucosamine 1-phosphate. Acetyl-CoA + alpha-D-Glucosamine 1-phosphate <=> CoA + N-Acetyl-alpha-D-glucosamine 1-phosphate (R05332, EC 2.3.1.157). Catalysed by bifunctional UDP-N-acetylglucosamine pyrophosphorylase / glucosamine-1-phosphate N-acetyltransferase: AMBLS11_17790.
4. N-Acetyl-alpha-D-glucosamine 1-phosphate => UDP-N-acetyl-alpha-D-glucosamine. UTP + N-Acetyl-alpha-D-glucosamine 1-phosphate <=> Diphosphate + UDP-N-acetyl-alpha-D-glucosamine (R00416, EC 2.7.7.23). Catalysed by bifunctional UDP-N-acetylglucosamine pyrophosphorylase / glucosamine-1-phosphate N-acetyltransferase: AMBLS11_17790.
5. UDP-N-acetyl-alpha-D-glucosamine => UDP-N-acetyl-3-(1-carboxyvinyl)-D-glucosamine. Phosphoenolpyruvate + UDP-N-acetyl-alpha-D-glucosamine <=> UDP-N-acetyl-3-(1-carboxyvinyl)-D-glucosamine + Orthophosphate (R00660, EC 2.5.1.7). Catalysed by UDP-N-acetylglucosamine 1-carboxyvinyltransferase: AMBLS11_03655.
6. UDP-N-acetyl-3-(1-carboxyvinyl)-D-glucosamine => UDP-N-acetylmuramate. UDP-N-acetylmuramate + NAD+ <=> UDP-N-acetyl-3-(1-carboxyvinyl)-D-glucosamine + NADH + H+ (R03191, EC 1.3.1.98). Catalysed by UDP-N-acetylmuramate dehydrogenase: murB (AMBLS11_16180). Alternatively: UDP-N-acetylmuramate + NADP+ <=> UDP-N-acetyl-3-(1-carboxyvinyl)-D-glucosamine + NADPH + H+ (R03192, EC 1.3.1.98). Catalysed by UDP-N-acetylmuramate dehydrogenase: murB.

[CMP-KDO biosynthesis, ribulose-5P => CMP-KDO (module M00063, complete in this genome)]
1. D-Ribulose 5-phosphate => D-Arabinose 5-phosphate. D-Arabinose 5-phosphate <=> D-Ribulose 5-phosphate (R01530, EC 5.3.1.13). Catalysed by arabinose-5-phosphate isomerase: AMBLS11_03615.
2. D-Arabinose 5-phosphate => 3-Deoxy-D-manno-octulosonate 8-phosphate. 3-Deoxy-D-manno-octulosonate 8-phosphate + Orthophosphate <=> Phosphoenolpyruvate + D-Arabinose 5-phosphate + H2O (R03254, EC 2.5.1.55). Catalysed by 2-dehydro-3-deoxyphosphooctonate aldolase (KDO 8-P synthase): AMBLS11_06920.
3. 3-Deoxy-D-manno-octulosonate 8-phosphate => 3-Deoxy-D-manno-octulosonate. 3-Deoxy-D-manno-octulosonate 8-phosphate + H2O <=> 3-Deoxy-D-manno-octulosonate + Orthophosphate (R03350, EC 3.1.3.45). Catalysed by 3-deoxy-D-manno-octulosonate 8-phosphate phosphatase (KDO 8-P phosphatase): AMBLS11_03610.
4. 3-Deoxy-D-manno-octulosonate => CMP-3-deoxy-D-manno-octulosonate. CTP + 3-Deoxy-D-manno-octulosonate <=> Diphosphate + CMP-3-deoxy-D-manno-octulosonate (R03351, EC 2.7.7.38). Catalysed by 3-deoxy-manno-octulosonate cytidylyltransferase (CMP-KDO synthetase): AMBLS11_08825.

[dTDP-L-Rha biosynthesis, Glc-1P => dTDP-L-Rha (module M00793, complete in this genome)]
1. D-Glucose 1-phosphate => dTDP-glucose. dTTP + D-Glucose 1-phosphate <=> Diphosphate + dTDP-glucose (R02328, EC 2.7.7.24). Catalysed by glucose-1-phosphate thymidylyltransferase: AMBLS11_16255.
2. dTDP-glucose => dTDP-4-oxo-6-deoxy-D-glucose. dTDP-glucose <=> dTDP-4-oxo-6-deoxy-D-glucose + H2O (R06513, EC 4.2.1.46). Catalysed by dTDP-glucose 4,6-dehydratase: AMBLS11_16240.
3. dTDP-4-oxo-6-deoxy-D-glucose <=> dTDP-4-dehydro-beta-L-rhamnose (R06514, EC 5.1.3.13). Catalysed by dTDP-4-dehydrorhamnose 3,5-epimerase: AMBLS11_16250.
4. dTDP-4-dehydro-beta-L-rhamnose => dTDP-L-rhamnose. dTDP-L-rhamnose + NADP+ <=> dTDP-4-dehydro-beta-L-rhamnose + NADPH + H+ (R02777, EC 1.1.1.133). Catalysed by dTDP-4-dehydrorhamnose reductase: AMBLS11_16245.

[UDP-Glc biosynthesis, Glc => UDP-Glc (module M00549, complete in this genome)]
1. alpha-D-Glucose => alpha-D-Glucose 6-phosphate. ATP + alpha-D-Glucose <=> ADP + alpha-D-Glucose 6-phosphate (R01786, EC 2.7.1.2). Catalysed by glucokinase: AMBLS11_11025.
2. alpha-D-Glucose 6-phosphate => D-Glucose 1-phosphate. D-Glucose 1-phosphate <=> alpha-D-Glucose 6-phosphate (R00959, EC 5.4.2.2). Catalysed by phosphoglucomutase: AMBLS11_06995.
3. D-Glucose 1-phosphate => UDP-glucose. UTP + D-Glucose 1-phosphate <=> Diphosphate + UDP-glucose (R00289, EC 2.7.7.9). Catalysed by UTP--glucose-1-phosphate uridylyltransferase: AMBLS11_04445.

[GDP-Man biosynthesis, Fru-6P => GDP-Man (module M01000, complete in this genome)]
1. D-Fructose 6-phosphate <=> D-Mannose 6-phosphate. D-Mannose 6-phosphate <=> D-Fructose 6-phosphate (R00772, EC 5.3.1.8). Catalysed by mannose-1-phosphate guanylyltransferase / mannose-6-phosphate isomerase: AMBLS11_16225.
2. D-Mannose 6-phosphate <=> D-Mannose 1-phosphate (R01818, EC 5.4.2.8). Catalysed by phosphomannomutase: AMBLS11_08875.
3. D-Mannose 1-phosphate => GDP-mannose. GTP + D-Mannose 1-phosphate <=> Diphosphate + GDP-mannose (R00885, EC 2.7.7.13). Catalysed by mannose-1-phosphate guanylyltransferase: AMBLS11_07330; mannose-1-phosphate guanylyltransferase / mannose-6-phosphate isomerase: AMBLS11_16225.

[UDP-Gal biosynthesis, Gal => UDP-Gal (module M00554, complete in this genome)]
1. alpha-D-Galactose => alpha-D-Galactose 1-phosphate. ATP + alpha-D-Galactose <=> ADP + alpha-D-Galactose 1-phosphate (R01092, EC 2.7.1.6). Catalysed by galactokinase: AMBLS11_00930.
2. alpha-D-Galactose 1-phosphate => UDP-alpha-D-galactose. UDP-glucose + alpha-D-Galactose 1-phosphate <=> D-Glucose 1-phosphate + UDP-alpha-D-galactose (R00955, EC 2.7.7.12). Catalysed by UDPglucose--hexose-1-phosphate uridylyltransferase: AMBLS11_00925.

[GDP-L-Fuc biosynthesis, GDP-Man => GDP-L-Fuc (module M01016, complete in this genome)]
1. GDP-mannose => GDP-4-dehydro-6-deoxy-D-mannose. GDP-mannose <=> GDP-4-dehydro-6-deoxy-D-mannose + H2O (R00888, EC 4.2.1.47). Catalysed by GDPmannose 4,6-dehydratase: AMBLS11_04880.
2. GDP-4-dehydro-6-deoxy-D-mannose => GDP-L-fucose. GDP-L-fucose + NADP+ <=> GDP-4-dehydro-6-deoxy-D-mannose + NADPH + H+ (R05692, EC 1.1.1.271). Catalysed by GDP-L-fucose synthase: AMBLS11_04875.

[UDP-GlcA/GalA biosynthesis, UDP-Glc => UDP-GlcA => UDP-GalA (module M00999, complete in this genome)]
1. UDP-glucose => UDP-glucuronate. UDP-glucose + H2O + 2 NAD+ <=> UDP-glucuronate + 2 NADH + 2 H+ (R00286, EC 1.1.1.22). Catalysed by UDPglucose 6-dehydrogenase: AMBLS11_16230.
2. UDP-glucuronate <=> UDP-D-galacturonate (R01385, EC 5.1.3.6). Catalysed by UDP-glucuronate 4-epimerase: AMBLS11_13075.

[Further reactions]
  UDP-N-acetyl-alpha-D-glucosamine => UDP-2-acetamido-2,6-dideoxy-beta-L-arabino-hexos-4-ulose. UDP-N-acetyl-alpha-D-glucosamine <=> UDP-2-acetamido-2,6-dideoxy-beta-L-arabino-hexos-4-ulose + H2O (R09697, EC 4.2.1.115). Catalysed by UDP-N-acetylglucosamine 4,6-dehydratase: AMBLS11_04890.
  Pseudaminic acid => CMP-pseudaminic acid. Pseudaminic acid + CTP <=> CMP-pseudaminic acid + Diphosphate (R09843, EC 2.7.7.81). Catalysed by pseudaminic acid cytidylyltransferase: AMBLS11_04920.
  Sedoheptulose 7-phosphate <=> D-glycero-beta-D-manno-Heptose 7-phosphate (R05645, EC 5.3.1.28). Catalysed by D-sedoheptulose 7-phosphate isomerase: AMBLS11_14505.
  Sedoheptulose 7-phosphate <=> D-glycero-alpha-D-manno-Heptose 7-phosphate (R09769, EC 5.3.1.28). Catalysed by D-sedoheptulose 7-phosphate isomerase: AMBLS11_14505.
  1,6-Anhydro-N-acetyl-beta-muramate => N-Acetylmuramic acid 6-phosphate. ATP + 1,6-Anhydro-N-acetyl-beta-muramate + H2O <=> ADP + N-Acetylmuramic acid 6-phosphate (R12755, EC 2.7.1.170). Catalysed by anhydro-N-acetylmuramic acid kinase: anmK (AMBLS11_14700).
  UDP-glucose <=> UDP-alpha-D-galactose (R00291, EC 5.1.3.2). Catalysed by UDP-glucose 4-epimerase: AMBLS11_00955, AMBLS11_04390, AMBLS11_04825, AMBLS11_08225.
  D-Glucose 1-phosphate => ADP-glucose. ATP + D-Glucose 1-phosphate <=> Diphosphate + ADP-glucose (R00948, EC 2.7.7.27). Catalysed by glucose-1-phosphate adenylyltransferase: AMBLS11_04505, glgC (AMBLS11_07615).
  alpha-D-Glucose 6-phosphate <=> D-Fructose 6-phosphate (R13199, EC 5.3.1.9). Catalysed by glucose-6-phosphate isomerase: pgi (AMBLS11_14310).
  D-Fructose => D-Fructose 6-phosphate. ATP + D-Fructose <=> ADP + D-Fructose 6-phosphate (R00760, EC 2.7.1.4). Catalysed by fructokinase: AMBLS11_17200.

[Modules complete in this genome]
  CMP-KDO biosynthesis, ribulose-5P => CMP-KDO (M00063)
  UDP-Glc biosynthesis, Glc => UDP-Glc (M00549)
  UDP-Gal biosynthesis, Gal => UDP-Gal (M00554)
  dTDP-L-Rha biosynthesis, Glc-1P => dTDP-L-Rha (M00793)
  UDP-GlcNAc biosynthesis, prokaryotes, Fru-6P => UDP-GlcNAc (M00909)
  UDP-MurNAc biosynthesis, Fru-6P => UDP-MurNAc (M00995)
  GDP-L-Fuc biosynthesis, GDP-Man => GDP-L-Fuc (M01016)
  UDP-GlcA/GalA biosynthesis, UDP-Glc => UDP-GlcA => UDP-GalA (M00999)
  GDP-Man biosynthesis, Fru-6P => GDP-Man (M01000)
